Xylene degradation in Desulfobulbus propionicus (strain ATCC 33891 / DSM 2032 / 1pr3)
Subsystem of Path2Models BMID000000141534, a genome-scale metabolic model of Desulfobulbus propionicus (strain ATCC 33891 / DSM 2032 / 1pr3). It holds 8 reactions and 2 genes.
The model assigns no subsystems; reactions are grouped by the KEGG pathway of their KEGG reaction, so a group may be only a fragment of its pathway. Arrows are two-way because the pipeline did not curate directions.

1. R05290 (MNXR55868_i), EC 1.14.12.-, 1.14.12.10
   H(+) + NADH(2-) + p-toluate + dioxygen <-> cis-1,2-dihydroxy-4-methylcyclohexa-3,5-diene-1-carboxylate + NAD(+)  (intracellular)
   Genes: Despr_1908

2. R05291 (MNXR59820_i), EC 1.14.12.-
   H(+) + p-toluate + dioxygen + NADPH <-> cis-1,2-dihydroxy-4-methylcyclohexa-3,5-diene-1-carboxylate + NADP(+)  (intracellular)
   Genes: Despr_1908

3. R05428 (MNXR16097_i), EC 1.14.12.-
   H(+) + NADH(2-) + dioxygen + o-toluate <-> 1,6-dihydroxy-2-methylcyclohexa-2,4-diene-1-carboxylate + NAD(+)  (intracellular)
   Genes: Despr_1908

4. R05665 (MNXR31928_i), EC 1.14.12.-, 1.14.12.10
   H(+) + NADH(2-) + dioxygen + m-toluate <-> NAD(+) + 1,2-Dihydroxy-3-methylcyclohexa-3,5-dienecarboxylate  (intracellular)
   Genes: Despr_1908

5. acetaldehyde:NAD+ oxidoreductase (CoA-acetylating) (MNXR353_i), EC 1.2.1.10
   H(+) + NADH(2-) + acetyl-CoA(4-) <-> CoA + acetaldehyde + NAD(+)  (intracellular)

6. 2-Hydroxy-5-methyl-cis,cis-muconate 2-Oxo-5-methyl-cis-muconate isomerase (MNXR30526_i), EC 5.3.2.-
   2-Hydroxy-5-methyl-cis,cis-muconate <-> 5-methyl-2-oxo-3-hexene-1,6-dioate  (intracellular)
   Genes: Despr_2624

7. R05297 (MNXR55808_i), EC 4.2.1.132, 4.2.1.80
   2-Hydroxy-cis-hex-2,4-dienoate + H2O <-> 4-hydroxy-2-oxohexanoate  (intracellular)

8. R05298 (MNXR2998_i), EC 4.1.3.-, 4.1.3.39
   pyruvate + propanal <-> 4-hydroxy-2-oxohexanoate  (intracellular)